AGORA2 Streptococcus mutans NLML1: Galactose metabolism
Organism: Streptococcus mutans NLML1
10 reactions and 11 genes.

1. 6-phospho-beta-galactosidase, EC 3.2.1.85
   H2O + Lactose 6-phosphate <-> 6-Phospho-D-galactose + D-glucose  (cytosol)

2. 6-phospho-beta-galactosidase, EC 3.2.1.85
   H2O + Lactose 6-phosphate <-> 6-Phospho-D-galactose + beta D-glucose  (cytosol)
   Genes: WP_002263058.1 or SMU89_RS08645

3. galactose-6-phosphate isomerase, EC 5.3.1.26
   6-Phospho-D-galactose <-> D-Tagatose 6-phosphate  (cytosol)
   Genes: SMU89_RS08690 or SMU89_RS08685

4. 2-dehydro-3-deoxy-6-phosphogalactonate aldolase, EC 4.1.2.21
   2-Dehydro-3-deoxy-D-galactonate 6-phosphate <-> Glyceraldehyde 3-phosphate + Pyruvate  (cytosol)
   Genes: SMU89_RS07985 or folB [WP_002262834.1]

5. Tagatose-bisphosphate aldolase, EC 4.1.2.40
   D-Tagatose 1,6-biphosphate <-> Dihydroxyacetone phosphate + Glyceraldehyde 3-phosphate  (cytosol)
   Genes: SMU89_RS08675

6. Galactokinase, EC 2.7.1.6
   ATP + D-Galactose -> ADP + D-galactopyranose 1-phosphate + H+  (cytosol)

7. UDPglucose-Hexose-1-Phosphate Uridylyltransferase, EC 2.7.7.12
   D-galactopyranose 1-phosphate + UDPglucose <-> D-Glucose 1-phosphate + UDP-D-galactose(2-)  (cytosol)

8. UTP-Glucose-1-Phosphate Uridylyltransferase, EC 2.7.7.9
   D-Glucose 1-phosphate + H+ + UTP <-> Diphosphate + UDPglucose  (cytosol)
   Genes: SMU89_RS02945 or galU [WP_002262524.1]

9. UDPglucose 4-Epimerase, EC 5.1.3.2
   UDPglucose <-> UDP-D-galactose(2-)  (cytosol)
   Genes: SMU89_RS02500

10. 1,4-Lactone hydroxyacylhydrolase
   1,4-Lactone + H2O <-> 4-Hydroxyacid + H+  (cytosol)
   Genes: WP_002267295.1

Genes: WP_002263058.1, SMU89_RS08645, SMU89_RS07985, folB, SMU89_RS08690, SMU89_RS08685, SMU89_RS02945, galU, WP_002267295.1, SMU89_RS08675, SMU89_RS02500